filtered-Reactions.tbl (DriesClose/Validation-PaRMMoSaHN): polyhydroxybutanoate biosynthesis
Organism: an organism or community that the file does not name
11 reactions and 5 genes.

1. Acetyl-CoA:acetyl-CoA C-acetyltransferase, EC 2.3.1.16, 2.3.1.9
   2 Acetyl-CoA ⇌ CoA + Acetoacetyl-CoA  (cytosol)
   Genes: EGBHEG_13825 or EGBHEG_24725
   KEGG R00238; MetaNetX MNXR95194

2. (R)-3-Hydroxybutanoyl-CoA:NADP+ oxidoreductase, EC 1.1.1.36
   H+ + NADPH + Acetoacetyl-CoA → NADP + (R)-3-Hydroxybutanoyl-CoA  (cytosol)
   Genes: EGBHEG_13650 or EGBHEG_13680
   KEGG R01977; MetaNetX MNXR107256

3. (S)-3-Hydroxybutanoyl-CoA:NADP+ oxidoreductase, EC 1.1.1.157
   2 H+ + NADPH + Acetoacetyl-CoA → NADP + 3-Hydroxybutanoyl-CoA  (cytosol)
   Genes: EGBHEG_13650 or EGBHEG_13680 or EGBHEG_23535
   KEGG R05576; MetaNetX MNXR109694

4. 3_Hydroxybutyryl_CoA_reductase, EC 1.1.1.36
   NAD + M_3_Hydroxybutyryl_CoA ⇌ 2 H+ + NADH + Acetoacetyl-CoA  (cytosol)
   Genes: EGBHEG_13650 or EGBHEG_13680

5. butanoyl-CoA:acetyl-CoA C-butanoyltransferase, EC 2.3.1.9, 2.3.1.16
   Acetyl-CoA + Butyryl-CoA ⇌ CoA + 3-Oxohexanoyl-CoA  (cytosol)
   Genes: EGBHEG_13825 or EGBHEG_24725
   KEGG R01177; MetaNetX MNXR95196

6. (3R)-3-Hydroxyacyl-CoA:NADP+ oxidoreductase, EC 1.1.1.36
   H+ + NADPH + 3-Oxohexanoyl-CoA ⇌ NADP + (R)-Hydroxyhexanoyl-CoA  (cytosol)
   Genes: EGBHEG_13650 or EGBHEG_13680

7. (3R)-3-Hydroxyacyl-CoA:NADP+ oxidoreductase, EC 1.1.1.36
   NADP + (R)-3-Hydroxyacyl-CoA ⇌ H+ + NADPH + 3-Oxoacyl-CoA  (cytosol)
   Genes: EGBHEG_13650 or EGBHEG_13680
   KEGG R01779; MetaNetX MNXR107165

8. (3R)-3-Hydroxyacyl-CoA:NADP+ oxidoreductase, EC 1.1.1.36
   H+ + NADPH + 3-Oxodecanoyl-CoA ⇌ NADP + (R)-Hydroxydecanoyl-CoA  (cytosol)
   Genes: EGBHEG_13650 or EGBHEG_13680

9. (R)-Hydroxyacyl-CoA:NADP oxidoreductase, EC 1.1.1.36
   H+ + NADPH + 3-Oxododecanoyl-CoA ⇌ NADP + (R)-3-Hydroxydodecanoyl-CoA  (cytosol)
   Genes: EGBHEG_13650 or EGBHEG_13680

10. (3R)-3-Hydroxyacyl-CoA:NADP+ oxidoreductase, EC 1.1.1.36
   H+ + NADPH + 3-Oxotetradecanoyl-CoA ⇌ NADP + (R)-3-hydroxytetradecanoyl-coa  (cytosol)
   Genes: EGBHEG_13650 or EGBHEG_13680

11. (3R)-3-Hydroxyacyl-CoA:NADP+ oxidoreductase, EC 1.1.1.36
   H+ + NADPH + 3-Oxooctanoyl-CoA ⇌ NADP + (R)-Hydroxyoctanoyl-CoA  (cytosol)
   Genes: EGBHEG_13650 or EGBHEG_13680

Genes: EGBHEG_13825, EGBHEG_24725, EGBHEG_13650, EGBHEG_13680, EGBHEG_23535